Generated from BioCyc Pathway/Genome Database (SystemsBioinformatics/pub-data): ARGSYNBSUB-PWY, GLUTORN-PWY, ARGSYN-PWY
Organism: an organism or community that the file does not name
4 reactions and 6 genes.
The model file names no subsystems; reactions are grouped by the subsystem or pathway that their identifiers have in BiGG, VMH, KEGG or MetaCyc, so a group may be only a fragment of its pathway.

- L-glutamate + acetyl-CoA → H+ + N-acetyl-L-glutamate + CoA in the CCO-CYTOSOL. Acetyl-CoA:L-glutamate N-acetyltransferase (EC 2.3.1.1), encoded by (BP2335) or (BP3807).
- N-acetyl-L-glutamate + ATP → N-acetylglutamyl-phosphate + ADP in the CCO-CYTOSOL. ATP:N-acetyl-L-glutamate 5-phosphotransferase (EC 2.7.2.8), encoded by BP0383.
- H+ + N-acetylglutamyl-phosphate + NADPH → N-acetyl-L-glutamate 5-semialdehyde + NADP+ + phosphate in the CCO-CYTOSOL. N-Acetyl-L-glutamate-5-semialdehyde:NADP+ 5-oxidoreductase (EC 1.2.1.38), encoded by BP2960.
- L-glutamate + N-acetyl-L-glutamate 5-semialdehyde → N-acetyl-L-ornithine + 2-oxoglutarate in the CCO-CYTOSOL. N2-Acetyl-L-ornithine:2-oxoglutarate aminotransferase (EC 2.6.1.11), encoded by (BP0451) or (BP3539).